One subsystem of ST32116_grampos_2022gapclosed (jeremymchacon/comets_protocols), a genome-scale metabolic model of an organism or community that the file does not name: 18 reactions and 14 genes.
The model file names no subsystems; reactions are grouped by the subsystem or pathway that their identifiers have in BiGG, VMH, KEGG or MetaCyc, so a group may be only a fragment of its pathway.

- H+ + Nicotinamide adenine dinucleotide phosphate - reduced + O2 + Stearoyl-CoA (n-C18:0CoA) -> 2 H2O + Nicotinamide adenine dinucleotide phosphate + Octadecenoyl-CoA (n-C18:1CoA) in the cytosol. Stearoyl CoA desaturase  n C180CoA   n C181CoA (EC 1.14.19.1), encoded by ST2774275618.
- H+ + Malonyl-CoA -> Acetyl-CoA + CO2 in the cytosol. Malonyl-CoA Decarboxylase cytoplasmic (EC 4.1.1.9), encoded by ST2774275075.
- Acetyl-CoA + 8 H+ + 3 Malonyl-CoA + 6 Nicotinamide adenine dinucleotide phosphate - reduced -> 3 CO2 + 4 Coenzyme A + 2 H2O + 6 Nicotinamide adenine dinucleotide phosphate + Octanoate (n-C8:0) in the cytosol. Fatty acid synthase  n C80   lumped reaction (EC 2.3.1.85), encoded by G_ST2774274049 or (G_ST2774271617 and ST2774271804).
- 3 H+ + Malonyl-CoA + 2 Nicotinamide adenine dinucleotide phosphate - reduced + Octanoate (n-C8:0) -> CO2 + Coenzyme A + Decanoate (n-C10:0) + H2O + 2 Nicotinamide adenine dinucleotide phosphate in the cytosol. Fatty acid synthase  n C100 (EC 2.3.1.85), encoded by G_ST2774274049 or (G_ST2774271617 and ST2774271804).
- Decanoate (n-C10:0) + 3 H+ + Malonyl-CoA + 2 Nicotinamide adenine dinucleotide phosphate - reduced -> CO2 + Coenzyme A + Dodecanoate (n-C12:0) + H2O + 2 Nicotinamide adenine dinucleotide phosphate in the cytosol. Fatty acid synthase  n C120 (EC 2.3.1.85), encoded by G_ST2774274049 or (G_ST2774271617 and ST2774271804).
- Dodecanoate (n-C12:0) + 3 H+ + Malonyl-CoA + 2 Nicotinamide adenine dinucleotide phosphate - reduced -> CO2 + Coenzyme A + H2O + 2 Nicotinamide adenine dinucleotide phosphate + Tetradecanoate (n-C14:0) in the cytosol. Fatty acid synthase  n C140 (EC 2.3.1.85), encoded by G_ST2774272194 or ST2774274049 or (G_ST2774271617 and ST2774271804).
- ATP + 7 Coenzyme A + 6 Flavin adenine dinucleotide oxidized + 6 H2O + 6 Nicotinamide adenine dinucleotide + Tetradecanoate (n-C14:0) -> 7 Acetyl-CoA + AMP + 6 Flavin adenine dinucleotide reduced + 6 H+ + 6 Nicotinamide adenine dinucleotide - reduced + Diphosphate in the cytosol. Fatty acid oxidation (tetradecanoate), encoded by (G_ST2774271490 and ST2774272746) or (G_ST2774271394 and ST2774274699 and ST2774275631 and ST2774275632).
- 3 H+ + Malonyl-CoA + 2 Nicotinamide adenine dinucleotide phosphate - reduced + Tetradecanoate (n-C14:0) -> CO2 + Coenzyme A + H2O + Hexadecanoate (n-C16:0) + 2 Nicotinamide adenine dinucleotide phosphate in the cytosol. Fatty acid synthase  n C160 (EC 2.3.1.85), encoded by G_ST2774274049 or (G_ST2774271617 and ST2774271804).
- ATP + 8 Coenzyme A + 7 Flavin adenine dinucleotide oxidized + 7 H2O + Hexadecanoate (n-C16:0) + 7 Nicotinamide adenine dinucleotide -> 8 Acetyl-CoA + AMP + 7 Flavin adenine dinucleotide reduced + 7 H+ + 7 Nicotinamide adenine dinucleotide - reduced + Diphosphate in the cytosol. Fatty acid oxidation (n-C16:0), encoded by (G_ST2774271490 and ST2774272746) or (G_ST2774271394 and ST2774274699 and ST2774275631 and ST2774275632).
- 3 H+ + Hexadecanoate (n-C16:0) + Malonyl-CoA + 2 Nicotinamide adenine dinucleotide phosphate - reduced -> CO2 + Coenzyme A + H2O + 2 Nicotinamide adenine dinucleotide phosphate + Octadecanoate (n-C18:0) in the cytosol. Fatty acid synthase  n C180 (EC 2.3.1.85), encoded by G_ST2774274049 or (G_ST2774271617 and ST2774271804).
- ATP + 9 Coenzyme A + 8 Flavin adenine dinucleotide oxidized + 8 H2O + 8 Nicotinamide adenine dinucleotide + Octadecanoate (n-C18:0) -> 9 Acetyl-CoA + AMP + 8 Flavin adenine dinucleotide reduced + 8 H+ + 8 Nicotinamide adenine dinucleotide - reduced + Diphosphate in the cytosol. Fatty acid oxidation (octadecanoate), encoded by (G_ST2774271490 and ST2774272746) or (G_ST2774271394 and ST2774274699 and ST2774275631 and ST2774275632).
- 3 H+ + Malonyl-CoA + 2 Nicotinamide adenine dinucleotide phosphate - reduced + Octadecanoate (n-C18:0) -> CO2 + Coenzyme A + H2O + 2 Nicotinamide adenine dinucleotide phosphate + Arachidic acid in the cytosol. FAS200, encoded by G_ST2774271617 and ST2774271804.
- 4 H+ + Hexadecanoate (n-C16:0) + Malonyl-CoA + 3 Nicotinamide adenine dinucleotide phosphate - reduced + O2 -> CO2 + Coenzyme A + 3 H2O + 3 Nicotinamide adenine dinucleotide phosphate + Octadecenoate (n-C18:1) in the cytosol. Fatty acid synthase  n C181, encoded by G_ST2774271617 and ST2774271804.
- ATP + 9 Coenzyme A + 7 Flavin adenine dinucleotide oxidized + 8 H2O + 8 Nicotinamide adenine dinucleotide + Octadecenoate (n-C18:1) -> 9 Acetyl-CoA + AMP + 7 Flavin adenine dinucleotide reduced + 8 H+ + 8 Nicotinamide adenine dinucleotide - reduced + Diphosphate in the cytosol. FAO10, encoded by G_ST2774271394 and ST2774274699 and ST2774275631 and ST2774275632.
- 4 H+ + Malonyl-CoA + 3 Nicotinamide adenine dinucleotide phosphate - reduced + O2 + Tetradecanoate (n-C14:0) -> CO2 + Coenzyme A + 3 H2O + Hexadecenoate (n-C16:1) + 3 Nicotinamide adenine dinucleotide phosphate in the cytosol. Fatty acid synthase  n C161, encoded by G_ST2774271617 and ST2774271804.
- ATP + 8 Coenzyme A + 6 Flavin adenine dinucleotide oxidized + 7 H2O + Hexadecenoate (n-C16:1) + 7 Nicotinamide adenine dinucleotide -> 8 Acetyl-CoA + AMP + 6 Flavin adenine dinucleotide reduced + 7 H+ + 7 Nicotinamide adenine dinucleotide - reduced + Diphosphate in the cytosol. FAO11, encoded by G_ST2774271394 and ST2774274699 and ST2774275631 and ST2774275632.
- H2O + Phosphatidyl 1D myo inositol -> 1,2-Diacyl-sn-glycerol (dihexadecanoyl, n-C16:0) + H+ + 1D-myo-Inositol 1-phosphate in the cytosol. PLCD, encoded by ST2774274834.
- H2O + Phosphatidylethanolamine (dihexadecanoyl, n-C16:0) -> 2-Acyl-sn-glycero-3-phosphoethanolamine (n-C16:0) + H+ + Hexadecanoate (n-C16:0) in the cytosol. PLIPA1E160 (EC 3.1.1.32), no gene assigned.

Subsystem: Fatty Acid Metabolism